One subsystem of AGORA2 Bacteroides intestinalis KLE1704, a genome-scale metabolic model of Bacteroides intestinalis KLE1704, version 2.01: 9 reactions and 7 genes.

1. anthranilate synthase, EC 4.1.3.27
   chorismate + L-glutamine => anthranilate + L-glutamate + H+ + Pyruvate  (cytosol)
   Genes: Bacteroides_intestinalis_KLE1704__.RAST.CDS.2893 and Bacteroides_intestinalis_KLE1704__.RAST.CDS.2892
   MetaNetX MNXR32743

2. anthranilate phosphoribosyltransferase, EC 2.4.2.18
   anthranilate + 5-Phospho-alpha-D-ribose 1-diphosphate => Diphosphate + N-(5-Phospho-D-ribosyl)anthranilate  (cytosol)
   Genes: Bacteroides_intestinalis_KLE1704__.RAST.CDS.2891
   MetaNetX MNXR68365

3. phosphoribosylanthranilate isomerase, EC 5.3.1.24
   N-(5-Phospho-D-ribosyl)anthranilate <=> 1-(2-Carboxyphenylamino)-1-deoxy-D-ribulose 5-phosphate  (cytosol)
   Genes: Bacteroides_intestinalis_KLE1704__.RAST.CDS.2889
   MetaNetX MNXR4422

4. indole-3-glycerol-phosphate synthase, EC 4.1.1.48
   1-(2-Carboxyphenylamino)-1-deoxy-D-ribulose 5-phosphate + H+ => C-(3-Indolyl)-glycerol 3-phosphate + CO2 + H2O  (cytosol)
   Genes: Bacteroides_intestinalis_KLE1704__.RAST.CDS.2890
   MetaNetX MNXR3091

5. tryptophan synthase (indoleglycerol phosphate), EC 4.2.1.20
   C-(3-Indolyl)-glycerol 3-phosphate + L-serine => Glyceraldehyde 3-phosphate + H2O + L-tryptophan  (cytosol)
   Genes: Bacteroides_intestinalis_KLE1704__.RAST.CDS.2887 and Bacteroides_intestinalis_KLE1704__.RAST.CDS.2894
   MetaNetX MNXR7565

6. (1S,2R)-1-C-(indol-3-yl)glycerol 3-phosphate, EC 4.2.1.20
   C-(3-Indolyl)-glycerol 3-phosphate <=> Glyceraldehyde 3-phosphate + Indole  (cytosol)
   Genes: Bacteroides_intestinalis_KLE1704__.RAST.CDS.2887 and Bacteroides_intestinalis_KLE1704__.RAST.CDS.2894
   MetaNetX MNXR9546

7. Tryptophanase (L-tryptophan), EC 4.1.99.1
   H2O + L-tryptophan <=> Indole + Ammonium + Pyruvate  (cytosol)
   MetaNetX MNXR84349

8. tryptophan synthase (indole), EC 4.2.1.122, 4.2.1.20
   Indole + L-serine => H2O + L-tryptophan  (cytosol)
   Genes: Bacteroides_intestinalis_KLE1704__.RAST.CDS.2887 and Bacteroides_intestinalis_KLE1704__.RAST.CDS.2894

9. anthranilate synthase 2, EC 4.1.3.27
   chorismate + Ammonium => anthranilate + H2O + H+ + Pyruvate  (cytosol)
   Genes: Bacteroides_intestinalis_KLE1704__.RAST.CDS.2893 and Bacteroides_intestinalis_KLE1704__.RAST.CDS.2892
   MetaNetX MNXR81688

Genes: Bacteroides_intestinalis_KLE1704__.RAST.CDS.2891, Bacteroides_intestinalis_KLE1704__.RAST.CDS.2893, Bacteroides_intestinalis_KLE1704__.RAST.CDS.2892, Bacteroides_intestinalis_KLE1704__.RAST.CDS.2890, Bacteroides_intestinalis_KLE1704__.RAST.CDS.2889, Bacteroides_intestinalis_KLE1704__.RAST.CDS.2887, Bacteroides_intestinalis_KLE1704__.RAST.CDS.2894

Subsystem: Tryptophan metabolism